Organism: Mus musculus
Category: Metabolic

Summary:
A triglyceride (TG, triacylglycerol, TAG, or triacylglyceride) is an ester derived from glycerol and three fatty acids. Triglycerides are the main constituents of body fat in humans and other animals, as well as vegetable fat. They are also present in the blood to enable the bidirectional transference of adipose fat and blood glucose from the liver, and are a major component of human skin oils (Wikipedia). De novo biosynthesis of triglycerides is also known as the phosphatidic acid pathway, and it is mainly associated with the liver and adipose tissue. All membrane-localized enzymes are coloured dark green in the image. First, dihydroxyacetone phosphate (or glycerone phosphate) from glycolysis is used by the cytosolic enzyme glycerol-3-phosphate dehydrogenase [NAD(+)] to synthesize sn-glycerol 3-phosphate. Second, the mitochondrial outer membrane enzyme glycerol-3-phosphate acyltransferase esterifies an acyl-group to the sn-1 position of sn-glycerol 3-phosphate to form 1-acyl-sn-glycerol 3-phosphate (lysophosphatidic acid or LPA). The next three steps are localized to the endoplasmic reticulum membrane. The enzyme 1-acyl-sn-glycerol-3-phosphate acyltransferase converts LPA into phosphatidic acid (1,2-diacyl-sn-glycerol 3-phosphate) by esterifying an acyl-group to the sn-2 position of the glycerol backbone. Next, magnesium-dependent phosphatidate phosphatase catalyzes the conversion of phosphatidic acid into diacylglycerol. Last, the enzyme diacylglycerol O-acyltransferase synthesizes triacylglycerol from diacylglycerol and a fatty acyl-CoA.

Proteins:
Diacylglycerol O-acyltransferase 1 (Dgat1, Q9Z2A7); Glycerol-3-phosphate acyltransferase 1, mitochondrial (Gpam, Q61586); Phosphatidate phosphatase LPIN1 (Lpin1, Q91ZP3); 1-acyl-sn-glycerol-3-phosphate acyltransferase beta (Agpat2, Q8K3K7); Glycerol-3-phosphate dehydrogenase [NAD(+)], cytoplasmic (Gpd1, P13707)

Metabolites:
Anteisoheptadecanoyl-CoA; Coenzyme A; DG(22:0/12:0/0:0); Dihydroxyacetone phosphate; Docosanoyl-CoA; Glycerol 3-phosphate; Hydrogen Ion; LPA(22:0/0:0); Lauroyl-CoA; NAD; NADH; PA(22:0/12:0); Phosphate; TG(22:0/12:0/a-17:0); Water

Steps:
1. NADH + Dihydroxyacetone phosphate + Hydrogen Ion => NAD + Glycerol 3-phosphate; catalyst: Glycerol-3-phosphate dehydrogenase [NAD(+)], cytoplasmic (Gpd1)
2. Docosanoyl-CoA + Glycerol 3-phosphate => Coenzyme A + LPA(22:0/0:0); catalyst: Glycerol-3-phosphate acyltransferase 1, mitochondrial (Gpam)
3. Transport: LPA(22:0/0:0) [Mitochondrial Outer Membrane] => LPA(22:0/0:0) [Endoplasmic Reticulum Membrane]
4. Lauroyl-CoA + LPA(22:0/0:0) => Coenzyme A + PA(22:0/12:0); catalyst: 1-acyl-sn-glycerol-3-phosphate acyltransferase beta (Agpat2)
5. Water + PA(22:0/12:0) => DG(22:0/12:0/0:0) + Phosphate; catalyst: Phosphatidate phosphatase LPIN1 (Lpin1)
6. Anteisoheptadecanoyl-CoA + DG(22:0/12:0/0:0) => Coenzyme A + TG(22:0/12:0/a-17:0); catalyst: Diacylglycerol O-acyltransferase 1 (Dgat1)

Linked pathways:
Glycolysis via Dihydroxyacetone phosphate

Pathway: De Novo Triacylglycerol Biosynthesis TG(22:0/12:0/a-17:0) (SMP0102450, PW103490)